Pathway: Biosynthesis of secondary metabolites - Abyssibius alkaniclasticus (part 1 of 2)
KEGG pathway aalk01110
Organism: Abyssibius alkaniclasticus (Prokaryotes > Bacteria > Alphaproteobacteria > Abyssibius)
Genes are placed on KEGG's reference pathway by orthology. The organism may not use every step.
Only part of this genome's gene assignments is listed here.
Class: Pathway map

## Valine/isoleucine biosynthesis, pyruvate => valine / 2-oxobutanoate => isoleucine (module M00019, complete in this genome)
1) Pyruvate <=> (S)-2-Acetolactate. (S)-2-Acetolactate + CO2 <=> 2 Pyruvate (R00226, EC 2.2.1.6). Catalysed by acetolactate synthase I/III small subunit: ilvN (LGT41_0013950).
2) (S)-2-Acetolactate <=> 3-Hydroxy-3-methyl-2-oxobutanoic acid (R05071, EC 1.1.1.86). Catalysed by ketol-acid reductoisomerase: ilvC (LGT41_0013980).
3) 3-Hydroxy-3-methyl-2-oxobutanoic acid <=> (R)-2,3-Dihydroxy-3-methylbutanoate. (R)-2,3-Dihydroxy-3-methylbutanoate + NADP+ <=> 3-Hydroxy-3-methyl-2-oxobutanoic acid + NADPH + H+ (R04440, EC 1.1.1.86). Catalysed by ketol-acid reductoisomerase: ilvC.
* Alternative to steps 2-3: (S)-2-Acetolactate => (R)-2,3-Dihydroxy-3-methylbutanoate. (R)-2,3-Dihydroxy-3-methylbutanoate + NADP+ <=> (S)-2-Acetolactate + NADPH + H+ (R04439, EC 1.1.1.86). Catalysed by ketol-acid reductoisomerase: ilvC.
4) (R)-2,3-Dihydroxy-3-methylbutanoate <=> 3-Methyl-2-oxobutanoic acid. (R)-2,3-Dihydroxy-3-methylbutanoate <=> 3-Methyl-2-oxobutanoic acid + H2O (R04441, EC 4.2.1.9). Catalysed by dihydroxy-acid dehydratase: ilvD (LGT41_0004460).
5) 3-Methyl-2-oxobutanoic acid <=> L-Valine. Reaction R01214.
6) New starting compound: 2-Oxobutanoate <=> (S)-2-Aceto-2-hydroxybutanoate. Pyruvate + 2-Oxobutanoate <=> (S)-2-Aceto-2-hydroxybutanoate + CO2 (R08648, EC 2.2.1.6). Catalysed by acetolactate synthase I/III small subunit: ilvN.
7) (S)-2-Aceto-2-hydroxybutanoate <=> (R)-3-Hydroxy-3-methyl-2-oxopentanoate (R05069, EC 1.1.1.86). Catalysed by ketol-acid reductoisomerase: ilvC.
8) (R)-3-Hydroxy-3-methyl-2-oxopentanoate <=> (R)-2,3-Dihydroxy-3-methylpentanoate. (R)-2,3-Dihydroxy-3-methylpentanoate + NADP+ <=> (R)-3-Hydroxy-3-methyl-2-oxopentanoate + NADPH + H+ (R05068, EC 1.1.1.86). Catalysed by ketol-acid reductoisomerase: ilvC.
9) (R)-2,3-Dihydroxy-3-methylpentanoate <=> (S)-3-Methyl-2-oxopentanoic acid. (R)-2,3-Dihydroxy-3-methylpentanoate <=> (S)-3-Methyl-2-oxopentanoic acid + H2O (R05070, EC 4.2.1.9). Catalysed by dihydroxy-acid dehydratase: ilvD.
10) (S)-3-Methyl-2-oxopentanoic acid <=> L-Isoleucine. Reaction R02199.

## Tryptophan biosynthesis, chorismate => tryptophan (module M00023, complete in this genome)
1) Chorismate <=> Anthranilate. Chorismate + Ammonia <=> Anthranilate + Pyruvate + H2O (R00985, EC 4.1.3.27). Catalysed by anthranilate synthase component I: trpE (LGT41_0012945); anthranilate synthase component II: LGT41_0012955. Alternatively: Chorismate + L-Glutamine <=> Anthranilate + Pyruvate + L-Glutamate (R00986, EC 4.1.3.27). Catalysed by anthranilate synthase component I: trpE; anthranilate synthase component II: LGT41_0012955.
2) Anthranilate <=> N-(5-Phospho-D-ribosyl)anthranilate. N-(5-Phospho-D-ribosyl)anthranilate + Diphosphate <=> Anthranilate + 5-Phospho-alpha-D-ribose 1-diphosphate (R01073, EC 2.4.2.18). Catalysed by anthranilate phosphoribosyltransferase: trpD (LGT41_0012960).
3) N-(5-Phospho-D-ribosyl)anthranilate <=> 1-(2-Carboxyphenylamino)-1-deoxy-D-ribulose 5-phosphate. Reaction R03509.
4) 1-(2-Carboxyphenylamino)-1-deoxy-D-ribulose 5-phosphate <=> Indoleglycerol phosphate. 1-(2-Carboxyphenylamino)-1-deoxy-D-ribulose 5-phosphate <=> Indoleglycerol phosphate + CO2 + H2O (R03508, EC 4.1.1.48). Catalysed by indole-3-glycerol phosphate synthase: trpC (LGT41_0012965).
5) Indoleglycerol phosphate <=> L-Tryptophan. L-Serine + Indoleglycerol phosphate <=> L-Tryptophan + D-Glyceraldehyde 3-phosphate + H2O (R02722, EC 4.2.1.20). Catalysed by tryptophan synthase alpha chain: trpA (LGT41_0006770); tryptophan synthase beta chain: trpB (LGT41_0006700).

## Shikimate pathway, phosphoenolpyruvate + erythrose-4P => chorismate (module M00022, complete in this genome)
1) Phosphoenolpyruvate + D-Erythrose 4-phosphate <=> 2-Dehydro-3-deoxy-D-arabino-heptonate 7-phosphate. Reaction R01826.
2) 2-Dehydro-3-deoxy-D-arabino-heptonate 7-phosphate <=> 3-Dehydroquinate. 2-Dehydro-3-deoxy-D-arabino-heptonate 7-phosphate <=> 3-Dehydroquinate + Orthophosphate (R03083, EC 4.2.3.4). Catalysed by 3-dehydroquinate synthase: aroB (LGT41_0011605).
3) 3-Dehydroquinate <=> 3-Dehydroshikimate. 3-Dehydroquinate <=> 3-Dehydroshikimate + H2O (R03084, EC 4.2.1.10). Catalysed by 3-dehydroquinate dehydratase II: aroQ (LGT41_0004365).
4) 3-Dehydroshikimate <=> Shikimate. Reaction R02413.
5) Shikimate <=> Shikimate 3-phosphate. Reaction R02412.
6) Shikimate 3-phosphate <=> 5-O-(1-Carboxyvinyl)-3-phosphoshikimate. Phosphoenolpyruvate + Shikimate 3-phosphate <=> Orthophosphate + 5-O-(1-Carboxyvinyl)-3-phosphoshikimate (R03460, EC 2.5.1.19). Catalysed by 3-phosphoshikimate 1-carboxyvinyltransferase: aroA (LGT41_0006665).
7) 5-O-(1-Carboxyvinyl)-3-phosphoshikimate <=> Chorismate. 5-O-(1-Carboxyvinyl)-3-phosphoshikimate <=> Chorismate + Orthophosphate (R01714, EC 4.2.3.5). Catalysed by chorismate synthase: aroC (LGT41_0000255).

## Leucine biosynthesis, 2-oxoisovalerate => 2-oxoisocaproate (module M00432, complete in this genome)
1) 3-Methyl-2-oxobutanoic acid + Acetyl-CoA <=> alpha-Isopropylmalate. alpha-Isopropylmalate + CoA <=> Acetyl-CoA + 3-Methyl-2-oxobutanoic acid + H2O (R01213, EC 2.3.3.13). Catalysed by 2-isopropylmalate synthase: cimA (LGT41_0011800), LGT41_0015325.
2) alpha-Isopropylmalate <=> (2R,3S)-3-Isopropylmalate. alpha-Isopropylmalate <=> 2-Isopropylmaleate + H2O (R03968, EC 4.2.1.33). Catalysed by 3-isopropylmalate/(R)-2-methylmalate dehydratase large subunit: leuC (LGT41_0003800); 3-isopropylmalate/(R)-2-methylmalate dehydratase small subunit: leuD (LGT41_0003815). Then: (2R,3S)-3-Isopropylmalate <=> 2-Isopropylmaleate + H2O (R04001, EC 4.2.1.33). Catalysed by 3-isopropylmalate/(R)-2-methylmalate dehydratase large subunit: leuC; 3-isopropylmalate/(R)-2-methylmalate dehydratase small subunit: leuD.
3) (2R,3S)-3-Isopropylmalate => 4-Methyl-2-oxopentanoate. Reaction R04426 then R01652.

## Cysteine biosynthesis, serine => cysteine (module M00021, complete in this genome)
1) L-Serine <=> O-Acetyl-L-serine. L-Serine + Acetyl-CoA <=> O-Acetyl-L-serine + CoA (R00586, EC 2.3.1.30). Catalysed by serine O-acetyltransferase: cysE (LGT41_0014080).
2) O-Acetyl-L-serine + Hydrogen sulfide <=> L-Cysteine. O-Acetyl-L-serine + Hydrogen sulfide <=> L-Cysteine + Acetate (R00897, EC 2.5.1.47). Catalysed by cysteine synthase: cysK (LGT41_0004850).

## Photorespiration (module M00532, partly present)
1) D-Ribulose 1,5-bisphosphate <=> 2-Phosphoglycolate + 3-Phospho-D-glycerate. Reaction R03140.
2) 2-Phosphoglycolate <=> Glycolate. 2-Phosphoglycolate + H2O <=> Glycolate + Orthophosphate (R01334, EC 3.1.3.18). Catalysed by phosphoglycolate phosphatase: LGT41_0007100, LGT41_0013770, LGT41_0014510.
3) Glycolate + Oxygen <=> Glyoxylate + Hydrogen peroxide (R00475, EC 1.1.3.15). Catalysed by glycolate dehydrogenase FAD-linked subunit: LGT41_0001890; glycolate dehydrogenase FAD-binding subunit: LGT41_0001895; glycolate dehydrogenase iron-sulfur subunit: glcF (LGT41_0001900).
4) Hydrogen peroxide <=> Oxygen. 2 Hydrogen peroxide <=> Oxygen + 2 H2O (R00009, EC 1.11.1.6). Catalysed by catalase: LGT41_0012740.
5) From the product of step 3: Glyoxylate + L-Glutamate <=> 2-Oxoglutarate + Glycine. Glycine + 2-Oxoglutarate <=> Glyoxylate + L-Glutamate (R00372, EC 2.6.1.44). Catalysed by alanine-glyoxylate transaminase / serine-glyoxylate transaminase / serine-pyruvate transaminase: LGT41_0008450, LGT41_0011735.
* Alternative to step 5: Glyoxylate => Glycine. L-Alanine + Glyoxylate <=> Pyruvate + Glycine (R00369, EC 2.6.1.44). Catalysed by alanine-glyoxylate transaminase / serine-glyoxylate transaminase / serine-pyruvate transaminase: LGT41_0008450, LGT41_0011735.
6) Glycine <=> L-Serine. 5,10-Methylenetetrahydrofolate + Glycine + H2O <=> Tetrahydrofolate + L-Serine (R00945, EC 2.1.2.1). Catalysed by glycine hydroxymethyltransferase: LGT41_0002010, LGT41_0014845.
7) L-Serine + Glyoxylate <=> Hydroxypyruvate + Glycine (R00588, EC 2.6.1.45). Catalysed by alanine-glyoxylate transaminase / serine-glyoxylate transaminase / serine-pyruvate transaminase: LGT41_0008450, LGT41_0011735.
8) Hydroxypyruvate <=> D-Glycerate. D-Glycerate + NAD+ <=> Hydroxypyruvate + NADH + H+ (R01388, EC 1.1.1.26, 1.1.1.81). Catalysed by glyoxylate reductase: LGT41_0004835, LGT41_0005280; glyoxylate/hydroxypyruvate reductase: LGT41_0015355. Alternatively: D-Glycerate + NADP+ <=> Hydroxypyruvate + NADPH + H+ (R01392, EC 1.1.1.79, 1.1.1.81). Catalysed by glyoxylate/hydroxypyruvate reductase: LGT41_0015355.
9) D-Glycerate <=> 3-Phospho-D-glycerate. Reaction R01514.
10) From the product of step 7: Glycine <=> Ammonia. Glycine + Tetrahydrofolate + NAD+ <=> 5,10-Methylenetetrahydrofolate + Ammonia + CO2 + NADH + H+ (R01221, EC 1.4.1.27). Catalysed by glycine cleavage system P protein (glycine dehydrogenase): gcvP (LGT41_0002910); dihydrolipoyl dehydrogenase: lpdA (LGT41_0002570), lpdA (LGT41_0012750); glycine cleavage system T protein (aminomethyltransferase): gcvT (LGT41_0002920), LGT41_0008375; glycine cleavage system H protein: gcvH (LGT41_0002915).

## Heme biosynthesis, plants and bacteria, glutamate => heme (module M00121, partly present)
1) L-Glutamate <=> L-Glutamyl-tRNA(Glu). tRNA(Glu) + L-Glutamate + ATP <=> L-Glutamyl-tRNA(Glu) + Diphosphate + AMP (R05578, EC 6.1.1.17). Catalysed by glutamyl-tRNA synthetase: gltX (LGT41_0012990), gltX (LGT41_0015310).
2) L-Glutamyl-tRNA(Glu) <=> (S)-4-Amino-5-oxopentanoate. Reaction R04109.
3) (S)-4-Amino-5-oxopentanoate <=> 5-Aminolevulinate. 5-Aminolevulinate <=> (S)-4-Amino-5-oxopentanoate (R02272, EC 5.4.3.8). Catalysed by glutamate-1-semialdehyde 2,1-aminomutase: LGT41_0008390.
4) 5-Aminolevulinate <=> Porphobilinogen. 2 5-Aminolevulinate <=> Porphobilinogen + 2 H2O (R00036, EC 4.2.1.24). Catalysed by porphobilinogen synthase: hemB (LGT41_0013135).
5) Porphobilinogen <=> Hydroxymethylbilane. 4 Porphobilinogen + H2O <=> Hydroxymethylbilane + 4 Ammonia (R00084, EC 2.5.1.61). Catalysed by hydroxymethylbilane synthase: hemC (LGT41_0004250).
6) Hydroxymethylbilane <=> Uroporphyrinogen III. Reaction R03165.
7) Uroporphyrinogen III <=> Coproporphyrinogen III. Uroporphyrinogen III <=> Coproporphyrinogen III + 4 CO2 (R03197, EC 4.1.1.37). Catalysed by uroporphyrinogen decarboxylase: hemE (LGT41_0004055).
8) Coproporphyrinogen III <=> Protoporphyrinogen IX. Coproporphyrinogen III + Oxygen <=> Protoporphyrinogen IX + 2 CO2 + 2 H2O (R03220, EC 1.3.3.3). Catalysed by coproporphyrinogen III oxidase: hemF (LGT41_0002470). Alternatively: Coproporphyrinogen III + 2 S-Adenosyl-L-methionine <=> Protoporphyrinogen IX + 2 CO2 + 2 L-Methionine + 2 5'-Deoxyadenosine (R06895, EC 1.3.98.3). Catalysed by oxygen-independent coproporphyrinogen III oxidase: hemN (LGT41_0007770).
9) Protoporphyrinogen IX => Protoporphyrin. Protoporphyrinogen IX + 3 Acceptor <=> Protoporphyrin + 3 Reduced acceptor (R12605, EC 1.3.99.-). Catalysed by protoporphyrinogen IX oxidase: hemJ (LGT41_0004050).
10) Protoporphyrin <=> Heme. Protoporphyrin + Fe2+ <=> Heme + 2 H+ (R00310, EC 4.98.1.1). Catalysed by protoporphyrin/coproporphyrin ferrochelatase: hemH (LGT41_0004615).

## C5 isoprenoid biosynthesis, non-mevalonate pathway (module M00096, partly present)
1) D-Glyceraldehyde 3-phosphate + Pyruvate <=> 1-Deoxy-D-xylulose 5-phosphate. Pyruvate + D-Glyceraldehyde 3-phosphate <=> 1-Deoxy-D-xylulose 5-phosphate + CO2 (R05636, EC 2.2.1.7). Catalysed by 1-deoxy-D-xylulose-5-phosphate synthase: dxs (LGT41_0003900).
2) 1-Deoxy-D-xylulose 5-phosphate <=> 2-C-Methyl-D-erythritol 4-phosphate. 2-C-Methyl-D-erythritol 4-phosphate + NADP+ <=> 1-Deoxy-D-xylulose 5-phosphate + NADPH + H+ (R05688, EC 1.1.1.267). Catalysed by 1-deoxy-D-xylulose-5-phosphate reductoisomerase: dxr (LGT41_0013040).
3) 2-C-Methyl-D-erythritol 4-phosphate <=> 4-(Cytidine 5'-diphospho)-2-C-methyl-D-erythritol. 2-C-Methyl-D-erythritol 4-phosphate + CTP <=> 4-(Cytidine 5'-diphospho)-2-C-methyl-D-erythritol + Diphosphate (R05633, EC 2.7.7.60). Catalysed by 2-C-methyl-D-erythritol 4-phosphate cytidylyltransferase / 2-C-methyl-D-erythritol 2,4-cyclodiphosphate synthase: LGT41_0012700.
4) 4-(Cytidine 5'-diphospho)-2-C-methyl-D-erythritol <=> 2-Phospho-4-(cytidine 5'-diphospho)-2-C-methyl-D-erythritol. 4-(Cytidine 5'-diphospho)-2-C-methyl-D-erythritol + ATP <=> 2-Phospho-4-(cytidine 5'-diphospho)-2-C-methyl-D-erythritol + ADP (R05634, EC 2.7.1.148). Catalysed by 4-diphosphocytidyl-2-C-methyl-D-erythritol kinase: LGT41_0000750.
5) 2-Phospho-4-(cytidine 5'-diphospho)-2-C-methyl-D-erythritol <=> 2-C-Methyl-D-erythritol 2,4-cyclodiphosphate. 2-Phospho-4-(cytidine 5'-diphospho)-2-C-methyl-D-erythritol <=> 2-C-Methyl-D-erythritol 2,4-cyclodiphosphate + CMP (R05637, EC 4.6.1.12). Catalysed by 2-C-methyl-D-erythritol 4-phosphate cytidylyltransferase / 2-C-methyl-D-erythritol 2,4-cyclodiphosphate synthase: LGT41_0012700.
6) 2-C-Methyl-D-erythritol 2,4-cyclodiphosphate <=> 1-Hydroxy-2-methyl-2-butenyl 4-diphosphate. 2-C-Methyl-D-erythritol 2,4-cyclodiphosphate + 2 Reduced ferredoxin <=> 1-Hydroxy-2-methyl-2-butenyl 4-diphosphate + H2O + 2 Oxidized ferredoxin (R08689, EC 1.17.7.1). Catalysed by (E)-4-hydroxy-3-methylbut-2-enyl-diphosphate synthase: ispG (LGT41_0012390). Alternatively: 1-Hydroxy-2-methyl-2-butenyl 4-diphosphate + H2O + Oxidized flavodoxin <=> 2-C-Methyl-D-erythritol 2,4-cyclodiphosphate + Reduced flavodoxin (R10859, EC 1.17.7.3). Catalysed by (E)-4-hydroxy-3-methylbut-2-enyl-diphosphate synthase: ispG.
7) 1-Hydroxy-2-methyl-2-butenyl 4-diphosphate <=> Isopentenyl diphosphate. 1-Hydroxy-2-methyl-2-butenyl 4-diphosphate + 2 Reduced ferredoxin + 2 H+ <=> Isopentenyl diphosphate + 2 Oxidized ferredoxin + H2O (R05884, EC 1.17.7.4). Catalysed by 4-hydroxy-3-methylbut-2-en-1-yl diphosphate reductase: ispH (LGT41_0000560).
8) Isopentenyl diphosphate <=> Dimethylallyl diphosphate. Reaction R01123.

## Histidine biosynthesis, PRPP => histidine (module M00026, partly present)
1) 5-Phospho-alpha-D-ribose 1-diphosphate <=> 1-(5-Phospho-D-ribosyl)-ATP. 1-(5-Phospho-D-ribosyl)-ATP + Diphosphate <=> ATP + 5-Phospho-alpha-D-ribose 1-diphosphate (R01071, EC 2.4.2.17). Catalysed by ATP phosphoribosyltransferase: hisG (LGT41_0007580); ATP phosphoribosyltransferase regulatory subunit: LGT41_0007575.
2) 1-(5-Phospho-D-ribosyl)-ATP <=> Phosphoribosyl-AMP. Reaction R04035.
3) Phosphoribosyl-AMP <=> 5-(5-Phospho-D-ribosylaminoformimino)-1-(5-phosphoribosyl)-imidazole-4-carboxamide. Phosphoribosyl-AMP + H2O <=> 5-(5-Phospho-D-ribosylaminoformimino)-1-(5-phosphoribosyl)-imidazole-4-carboxamide (R04037, EC 3.5.4.19). Catalysed by phosphoribosyl-AMP cyclohydrolase: hisI (LGT41_0012120).
4) 5-(5-Phospho-D-ribosylaminoformimino)-1-(5-phosphoribosyl)-imidazole-4-carboxamide <=> N-(5'-Phospho-D-1'-ribulosylformimino)-5-amino-1-(5''-phospho-D-ribosyl)-4-imidazolecarboxamide (R04640, EC 5.3.1.16). Catalysed by phosphoribosylformimino-5-aminoimidazole carboxamide ribotide isomerase: hisA (LGT41_0015005).
5) N-(5'-Phospho-D-1'-ribulosylformimino)-5-amino-1-(5''-phospho-D-ribosyl)-4-imidazolecarboxamide <=> D-erythro-1-(Imidazol-4-yl)glycerol 3-phosphate. N-(5'-Phospho-D-1'-ribulosylformimino)-5-amino-1-(5''-phospho-D-ribosyl)-4-imidazolecarboxamide + L-Glutamine <=> D-erythro-1-(Imidazol-4-yl)glycerol 3-phosphate + 1-(5'-Phosphoribosyl)-5-amino-4-imidazolecarboxamide + L-Glutamate (R04558, EC 4.3.2.10). Catalysed by imidazole glycerol-phosphate synthase subunit HisF: hisF (LGT41_0015010); imidazole glycerol-phosphate synthase subunit HisH: hisH (LGT41_0014990).
6) D-erythro-1-(Imidazol-4-yl)glycerol 3-phosphate <=> 3-(Imidazol-4-yl)-2-oxopropyl phosphate. D-erythro-1-(Imidazol-4-yl)glycerol 3-phosphate <=> 3-(Imidazol-4-yl)-2-oxopropyl phosphate + H2O (R03457, EC 4.2.1.19). Catalysed by imidazoleglycerol-phosphate dehydratase: hisB (LGT41_0014985).
7) 3-(Imidazol-4-yl)-2-oxopropyl phosphate <=> L-Histidinol phosphate. Reaction R03243.
8) L-Histidinol phosphate <=> L-Histidinol. Reaction R03013.
9) L-Histidinol <=> L-Histidinal. L-Histidinol + NAD+ <=> L-Histidinal + NADH + H+ (R03012, EC 1.1.1.23). Catalysed by histidinol dehydrogenase: hisD (LGT41_0014450).
10) L-Histidinal <=> L-Histidine. L-Histidinal + H2O + NAD+ <=> L-Histidine + NADH + H+ (R01163, EC 1.1.1.23). Catalysed by histidinol dehydrogenase: hisD.

## Glyoxylate cycle (module M00012, partly present)
1) Acetyl-CoA + Oxaloacetate <=> Citrate. Citrate + CoA <=> Acetyl-CoA + H2O + Oxaloacetate (R00351, EC 2.3.3.1). Catalysed by citrate synthase: LGT41_0012995.
2) Citrate <=> cis-Aconitate. Citrate <=> cis-Aconitate + H2O (R01325, EC 4.2.1.3). Catalysed by aconitate hydratase: acnA (LGT41_0009675).
3) cis-Aconitate <=> Isocitrate. Isocitrate <=> cis-Aconitate + H2O (R01900, EC 4.2.1.3). Catalysed by aconitate hydratase: acnA.
4) Isocitrate <=> Glyoxylate. Reaction R00479.
5) Acetyl-CoA + Glyoxylate <=> (S)-Malate. (S)-Malate + CoA <=> Acetyl-CoA + H2O + Glyoxylate (R00472, EC 2.3.3.9). Catalysed by malate synthase: LGT41_0009005.
6) (S)-Malate <=> Oxaloacetate. (S)-Malate + NAD+ <=> Oxaloacetate + NADH + H+ (R00342, EC 1.1.1.37). Catalysed by malate dehydrogenase: mdh (LGT41_0002085).

## Ubiquinone biosynthesis, prokaryotes, chorismate (+ polyprenyl-PP) => ubiquinol (module M00117, partly present)
1) Chorismate <=> 4-Hydroxybenzoate. Reaction R01302.
2) 4-Hydroxybenzoate + all-trans-Polyprenyl diphosphate <=> 4-Hydroxy-3-polyprenylbenzoate. all-trans-Polyprenyl diphosphate + 4-Hydroxybenzoate <=> 4-Hydroxy-3-polyprenylbenzoate + Diphosphate (R05000, EC 2.5.1.39). Catalysed by 4-hydroxybenzoate polyprenyltransferase: ubiA (LGT41_0005855).
3) 4-Hydroxy-3-polyprenylbenzoate <=> 2-Polyprenylphenol. Reaction R04985.
4) 2-Polyprenylphenol <=> 2-Polyprenyl-6-hydroxyphenol. Reaction R08768.
5) 2-Polyprenyl-6-hydroxyphenol <=> 2-Polyprenyl-6-methoxyphenol. 2-Polyprenyl-6-hydroxyphenol + S-Adenosyl-L-methionine <=> 2-Polyprenyl-6-methoxyphenol + S-Adenosyl-L-homocysteine (R08769, EC 2.1.1.222). Catalysed by 2-polyprenyl-6-hydroxyphenyl methylase / 3-demethylubiquinone-9 3-methyltransferase: ubiG (LGT41_0004495).
6) 2-Polyprenyl-6-methoxyphenol <=> 2-Methoxy-6-all-trans-polyprenyl-1,4-benzoquinol. 2-Polyprenyl-6-methoxyphenol + Oxygen <=> 2-Methoxy-6-all-trans-polyprenyl-1,4-benzoquinol + H2O (R12658, EC 1.14.13.-). Catalysed by 2-octaprenyl-6-methoxyphenol hydroxylase: LGT41_0004520.
7) 2-Methoxy-6-all-trans-polyprenyl-1,4-benzoquinol <=> 5-Methoxy-2-methyl-3-(all-trans-polyprenyl)benzene-1,4-diol. S-Adenosyl-L-methionine + 2-Methoxy-6-all-trans-polyprenyl-1,4-benzoquinol <=> S-Adenosyl-L-homocysteine + 5-Methoxy-2-methyl-3-(all-trans-polyprenyl)benzene-1,4-diol (R09737, EC 2.1.1.201). Catalysed by demethylmenaquinone methyltransferase / 2-methoxy-6-polyprenyl-1,4-benzoquinol methylase: ubiE (LGT41_0005835).
8) 5-Methoxy-2-methyl-3-(all-trans-polyprenyl)benzene-1,4-diol <=> 3-Demethylubiquinol. Reaction R12067.
9) 3-Demethylubiquinol <=> Ubiquinol. S-Adenosyl-L-methionine + 3-Demethylubiquinol <=> S-Adenosyl-L-homocysteine + Ubiquinol (R12657, EC 2.1.1.64). Catalysed by 2-polyprenyl-6-hydroxyphenyl methylase / 3-demethylubiquinone-9 3-methyltransferase: ubiG.

## Ornithine-ammonia cycle (module M00978, partly present)
1) Ammonia <=> L-Glutamine. ATP + L-Glutamate + Ammonia <=> ADP + Orthophosphate + L-Glutamine (R00253, EC 6.3.1.2). Catalysed by glutamine synthetase: LGT41_0007750, LGT41_0008400, LGT41_0011210, LGT41_0011400, glnA (LGT41_0012885).
2) L-Glutamine <=> Carbamoyl phosphate. 2 ATP + L-Glutamine + HCO3- + H2O <=> 2 ADP + Orthophosphate + L-Glutamate + Carbamoyl phosphate (R00575, EC 6.3.5.5). Catalysed by carbamoyl-phosphate synthase large subunit: carB (LGT41_0001405); carbamoyl-phosphate synthase small subunit: carA (LGT41_0014765).
3) Carbamoyl phosphate <=> L-Citrulline. Carbamoyl phosphate + L-Ornithine <=> Orthophosphate + L-Citrulline (R01398, EC 2.1.3.3). Catalysed by ornithine carbamoyltransferase: argF (LGT41_0002165), argF (LGT41_0009085).
4) L-Citrulline <=> N-(L-Arginino)succinate. Reaction R01954.
5) N-(L-Arginino)succinate <=> L-Arginine. N-(L-Arginino)succinate <=> Fumarate + L-Arginine (R01086, EC 4.3.2.1). Catalysed by argininosuccinate lyase: argH (LGT41_0000670).
6) L-Arginine <=> CO2 + Ammonia. Reaction R13308.

## C10-C20 isoprenoid biosynthesis, bacteria (module M00364, partly present)
1) Dimethylallyl diphosphate + Isopentenyl diphosphate <=> Geranyl diphosphate. Dimethylallyl diphosphate + Isopentenyl diphosphate <=> Diphosphate + Geranyl diphosphate (R01658, EC 2.5.1.1). Catalysed by farnesyl diphosphate synthase: LGT41_0003905.
2) Geranyl diphosphate + Isopentenyl diphosphate <=> trans,trans-Farnesyl diphosphate. Geranyl diphosphate + Isopentenyl diphosphate <=> Diphosphate + trans,trans-Farnesyl diphosphate (R02003, EC 2.5.1.10). Catalysed by farnesyl diphosphate synthase: LGT41_0003905.
3) trans,trans-Farnesyl diphosphate + Isopentenyl diphosphate <=> Geranylgeranyl diphosphate. Reaction R02061.

## Tyrosine biosynthesis, chorismate => arogenate => tyrosine (module M00040, partly present)
1) Chorismate <=> Prephenate. Reaction R01715.
2) Prephenate <=> L-Arogenate. Oxaloacetate + L-Arogenate <=> L-Aspartate + Prephenate (R01731, EC 2.6.1.57). Catalysed by aromatic-amino-acid transaminase: LGT41_0006500.
3) L-Arogenate <=> L-Tyrosine. L-Arogenate + NAD+ <=> L-Tyrosine + CO2 + NADH + H+ (R00732, EC 1.3.1.43). Catalysed by cyclohexadieny/prephenate dehydrogenase: LGT41_0001735.

## Further reactions
* Acetyl-CoA <=> Acetoacetyl-CoA. 2 Acetyl-CoA <=> CoA + Acetoacetyl-CoA (R00238, EC 2.3.1.9). Catalysed by acetyl-CoA C-acetyltransferase: LGT41_0000705, LGT41_0000950, LGT41_0008615, LGT41_0013545.
* GTP <=> 2,5-Diamino-6-(5-phospho-D-ribosylamino)pyrimidin-4(3H)-one. GTP + 4 H2O <=> Formate + 2,5-Diamino-6-(5-phospho-D-ribosylamino)pyrimidin-4(3H)-one + 2 Orthophosphate (R00425, EC 3.5.4.25). Catalysed by GTP cyclohydrolase II: ribA (LGT41_0004410); 3,4-dihydroxy 2-butanone 4-phosphate synthase / GTP cyclohydrolase II: ribB (LGT41_0009390).
* 2,5-Diamino-6-(5-phospho-D-ribosylamino)pyrimidin-4(3H)-one <=> 5-Amino-6-(5'-phosphoribosylamino)uracil. 2,5-Diamino-6-(5-phospho-D-ribosylamino)pyrimidin-4(3H)-one + H2O <=> 5-Amino-6-(5'-phosphoribosylamino)uracil + Ammonia (R03459, EC 3.5.4.26). Catalysed by diaminohydroxyphosphoribosylaminopyrimidine deaminase / 5-amino-6-(5-phosphoribosylamino)uracil reductase: ribD (LGT41_0015285).
* 5-Amino-6-(5'-phosphoribosylamino)uracil <=> 5-Amino-6-(5'-phospho-D-ribitylamino)uracil. 5-Amino-6-(5'-phospho-D-ribitylamino)uracil + NADP+ <=> 5-Amino-6-(5'-phosphoribosylamino)uracil + NADPH + H+ (R03458, EC 1.1.1.193). Catalysed by diaminohydroxyphosphoribosylaminopyrimidine deaminase / 5-amino-6-(5-phosphoribosylamino)uracil reductase: ribD.
* D-Ribulose 5-phosphate <=> L-3,4-Dihydroxybutan-2-one 4-phosphate. D-Ribulose 5-phosphate <=> L-3,4-Dihydroxybutan-2-one 4-phosphate + Formate (R07281, EC 4.1.99.12). Catalysed by 3,4-dihydroxy 2-butanone 4-phosphate synthase / GTP cyclohydrolase II: ribB.
* Riboflavin <=> FMN. ATP + Riboflavin <=> ADP + FMN (R00549, EC 2.7.1.26). Catalysed by riboflavin kinase / FMN adenylyltransferase: LGT41_0001615.
* FMN <=> FAD. ATP + FMN <=> Diphosphate + FAD (R00161, EC 2.7.7.2). Catalysed by riboflavin kinase / FMN adenylyltransferase: LGT41_0001615.
* Demethylmenaquinol <=> Menaquinol. Demethylmenaquinol + S-Adenosyl-L-methionine <=> Menaquinol + S-Adenosyl-L-homocysteine (R09736, EC 2.1.1.163). Catalysed by demethylmenaquinone methyltransferase / 2-methoxy-6-polyprenyl-1,4-benzoquinol methylase: ubiE.
* D-Fructose 6-phosphate <=> D-Mannose 6-phosphate. D-Mannose 6-phosphate <=> D-Fructose 6-phosphate (R00772, EC 5.3.1.8). Catalysed by mannose-1-phosphate guanylyltransferase / mannose-6-phosphate isomerase: LGT41_0010570.
* D-Mannose 6-phosphate <=> D-Mannose 1-phosphate (R01818, EC 5.4.2.8). Catalysed by phosphomannomutase / phosphoglucomutase: LGT41_0015380.
* D-Mannose 1-phosphate <=> GDP-mannose. GTP + D-Mannose 1-phosphate <=> Diphosphate + GDP-mannose (R00885, EC 2.7.7.13). Catalysed by mannose-1-phosphate guanylyltransferase / mannose-6-phosphate isomerase: LGT41_0010570.
* Glycine <=> 5-Aminolevulinate. Succinyl-CoA + Glycine <=> 5-Aminolevulinate + CoA + CO2 (R00830, EC 2.3.1.37). Catalysed by 5-aminolevulinate synthase: hemA (LGT41_0012380).
* Uroporphyrinogen III <=> Precorrin 2. 2 S-Adenosyl-L-methionine + Uroporphyrinogen III <=> 2 S-Adenosyl-L-homocysteine + Precorrin 2 (R03194, EC 2.1.1.107). Catalysed by uroporphyrin-III C-methyltransferase: cobA (LGT41_0000200).
* Anthranilate <=> Anthraniloyl-CoA. ATP + Anthranilate + CoA <=> AMP + Diphosphate + Anthraniloyl-CoA (R00982, EC 6.2.1.32). Catalysed by 2-aminobenzoate-CoA ligase: LGT41_0011655.
* Anthraniloyl-CoA <=> 2-Methylquinolin-4-ol. Anthraniloyl-CoA + 2 Malonyl-CoA <=> 2-Methylquinolin-4-ol + 3 CO2 + 3 CoA (R12049, EC 2.3.1.-). Catalysed by acyl carrier protein: LGT41_0011565, LGT41_0014195.
* Indoleglycerol phosphate <=> Indole. Indoleglycerol phosphate <=> Indole + D-Glyceraldehyde 3-phosphate (R02340, EC 4.2.1.20). Catalysed by tryptophan synthase alpha chain: trpA; tryptophan synthase beta chain: trpB.
* L-Methionine <=> S-Adenosyl-L-methionine. Orthophosphate + Diphosphate + S-Adenosyl-L-methionine <=> ATP + L-Methionine + H2O (R00177, EC 2.5.1.6). Catalysed by S-adenosylmethionine synthetase: metK (LGT41_0006650).
* (2S,4S)-4-Hydroxy-2,3,4,5-tetrahydrodipicolinate <=> 2,3,4,5-Tetrahydrodipicolinate. 2,3,4,5-Tetrahydrodipicolinate + NAD+ + H2O <=> (2S,4S)-4-Hydroxy-2,3,4,5-tetrahydrodipicolinate + NADH + H+ (R04198, EC 1.17.1.8). Catalysed by 4-hydroxy-tetrahydrodipicolinate reductase: dapB (LGT41_0004715).
* (2S,4S)-4-Hydroxy-2,3,4,5-tetrahydrodipicolinate <=> 2,3,4,5-Tetrahydrodipicolinate. 2,3,4,5-Tetrahydrodipicolinate + NADP+ + H2O <=> (2S,4S)-4-Hydroxy-2,3,4,5-tetrahydrodipicolinate + NADPH + H+ (R04199, EC 1.17.1.8). Catalysed by 4-hydroxy-tetrahydrodipicolinate reductase: dapB.
* LL-2,6-Diaminoheptanedioate <=> meso-2,6-Diaminoheptanedioate (R02735, EC 5.1.1.7). Catalysed by diaminopimelate epimerase: dapF (LGT41_0007230).
* meso-2,6-Diaminoheptanedioate <=> L-Lysine. meso-2,6-Diaminoheptanedioate <=> L-Lysine + CO2 (R00451, EC 4.1.1.20). Catalysed by diaminopimelate decarboxylase: lysA (LGT41_0000655).
